Fatty Acid Metabolism in Saccharomyces cerevisiae S288C
Subsystem of clustergrams (jdtibochab/sensitivityAnalysis), a genome-scale metabolic model of Saccharomyces cerevisiae S288C. It holds 3 reactions and 3 genes.

1. Carnitine O aceyltransferase  mitochondrial (CSNATm), EC 2.3.1.7
   CoA + O Acetylcarnitine <-> Acetyl-CoA + L-Carnitine  (mitochondrion)
   Genes: CAT2 [YML042W]

2. Carnitine O acetyltransferase  reverse direction  peroxisomal (CSNATp), EC 2.3.1.7
   Acetyl-CoA + L-Carnitine <-> CoA + O Acetylcarnitine  (peroxisome)
   Genes: CAT2 [YML042W]

3. Carnitine O acetyltransferase (CSNATr), EC 2.3.1.7
   Acetyl-CoA + L-Carnitine <-> CoA + O Acetylcarnitine  (cytosol)
   Genes: YAT1 [YAR035W] or YAT2 [YER024W]

Genes: CAT2, YAT1, YAT2